One subsystem of SR_RA (itsamit/BovineGut), a genome-scale metabolic model of an organism or community that the file does not name: 16 reactions and 20 genes.
The model file names no subsystems; reactions are grouped by the subsystem or pathway that their identifiers have in BiGG, VMH, KEGG or MetaCyc, so a group may be only a fragment of its pathway.

reaction | equation | compartment | EC | gene rule | PMID
Glycerate NAD plus oxidoreductase | NAD + Glycerate <=> Tartronate semialdehyde + NADH + H+ | c0sr | 1.1.1.60 | fig|6666666.1104745.peg.2693 or fig|6666666.1104745.peg.2693 | -
Glycerate NADP plus oxidoreductase | NADP + Glycerate <=> NADPH + H+ + Tartronate semialdehyde | c0sr | 1.1.1.60 | fig|6666666.1104745.peg.2693 or fig|6666666.1104745.peg.2693 | -
R tartrate hydro lyase oxaloacetate forming | Tartrate => H2O + Oxaloacetate | c0sr | 4.2.1.32 | fig|6666666.1104745.peg.1579 or fig|6666666.1104745.peg.1580 | -
rxn03440 | L-erythro-3-Methylmalyl-CoA <=> Mesaconyl-CoA + H2O | c0sr | 4.2.1.148 | fig|6666666.1104745.peg.365 | -
Oxalate:CoA ligase (AMP-forming) | Oxalate + ATP + CoA <=> Oxalyl-CoA + PPi + AMP | c0sr | 6.2.1.8 | fig|6666666.1104745.peg.1714 | -
glycine synthase | NAD + Glycine + Tetrahydrofolate <=> NADH + CO2 + NH3 + 5-10-Methylenetetrahydrofolate | c0sr | 1.4.4.2, 1.8.1.4, 2.1.2.10 | fig|6666666.1104745.peg.1619 | -
4 hydroxy 2 oxoglutarate glyoxylate lyase pyruvate forming | 4-Hydroxy-2-oxoglutarate <=> Glyoxalate + Pyruvate | c0sr | 4.1.3.16, 4.1.3.42 | ((fig|6666666.1104745.peg.2252) and (fig|6666666.1104745.peg.2252)) or fig|6666666.1104745.peg.2252 | -
2-Phosphoglycolate phosphohydrolase | 2-Phosphoglycolate + H2O => Glycolate + Phosphate | c0sr | 3.1.3.18 | fig|6666666.1104745.peg.2417 | -
hydroxypyruvate carboxy lyase glycolaldehyde forming | Hydroxypyruvate + H+ <=> CO2 + Glycolaldehyde | c0sr | 4.1.1.40 | fig|6666666.1104745.peg.433 or fig|6666666.1104745.peg.1158 | -
R tartrate hydro lyase oxaloacetate forming | Tartrate => H2O + Oxaloacetate | c0ra | 4.2.1.32 | fig|6666666.1104744.peg.3308 or fig|6666666.1104744.peg.373 | -
rxn03440 | L-erythro-3-Methylmalyl-CoA <=> Mesaconyl-CoA + H2O | c0ra | 4.2.1.148 | fig|6666666.1104744.peg.2088 | -
Oxalate:CoA ligase (AMP-forming) | Oxalate + ATP + CoA <=> Oxalyl-CoA + PPi + AMP | c0ra | 6.2.1.8 | fig|6666666.1104744.peg.3463 | -
glycine synthase | NAD + Glycine + Tetrahydrofolate <=> NADH + CO2 + NH3 + 5-10-Methylenetetrahydrofolate | c0ra | 1.4.4.2, 1.8.1.4, 2.1.2.10 | fig|6666666.1104744.peg.285 | -
4 hydroxy 2 oxoglutarate glyoxylate lyase pyruvate forming | 4-Hydroxy-2-oxoglutarate <=> Glyoxalate + Pyruvate | c0ra | 4.1.3.16, 4.1.3.42 | ((fig|6666666.1104744.peg.2355 or fig|6666666.1104744.peg.206) and (fig|6666666.1104744.peg.2355 or fig|6666666.1104744.peg.206)) or fig|6666666.1104744.peg.2355 or fig|6666666.1104744.peg.206 | -
2-Phosphoglycolate phosphohydrolase | 2-Phosphoglycolate + H2O => Glycolate + Phosphate | c0ra | 3.1.3.18 | fig|6666666.1104744.peg.1403 or fig|6666666.1104744.peg.277 | -
hydroxypyruvate carboxy lyase glycolaldehyde forming | Hydroxypyruvate + H+ <=> Glycolaldehyde + CO2 | c0ra | 4.1.1.40 | fig|6666666.1104744.peg.520 | -

Subsystem: Glyoxylate and dicarboxylate metabolism